A KEGG organism pathway
Organism: Proteus sp. NMG38-2 (Prokaryotes > Bacteria > Enterobacteria > Proteus)
The steps and any description are KEGG's general ones. This genome's genes are matched to them by orthology.
Only part of this genome's gene assignments is listed here.

Reaction sequence 1 (genes listed for only part of it)
(1) D-Glyceraldehyde 3-phosphate + Pyruvate <=> 1-Deoxy-D-xylulose 5-phosphate. Pyruvate + D-Glyceraldehyde 3-phosphate <=> 1-Deoxy-D-xylulose 5-phosphate + CO2 (R05636, EC 2.2.1.7). Catalysed by 1-deoxy-D-xylulose-5-phosphate synthase: dxs (LG402_03585).
(2) 1-Deoxy-D-xylulose 5-phosphate => 2-C-Methyl-D-erythritol 4-phosphate. 2-C-Methyl-D-erythritol 4-phosphate + NADP+ <=> 1-Deoxy-D-xylulose 5-phosphate + NADPH + H+ (R05688, EC 1.1.1.267). Catalysed by 1-deoxy-D-xylulose-5-phosphate reductoisomerase: ispC (LG402_17015).
(3) 2-C-Methyl-D-erythritol 4-phosphate => 4-(Cytidine 5'-diphospho)-2-C-methyl-D-erythritol. Reaction R05633.
(4) 4-(Cytidine 5'-diphospho)-2-C-methyl-D-erythritol => 2-Phospho-4-(cytidine 5'-diphospho)-2-C-methyl-D-erythritol. 4-(Cytidine 5'-diphospho)-2-C-methyl-D-erythritol + ATP <=> 2-Phospho-4-(cytidine 5'-diphospho)-2-C-methyl-D-erythritol + ADP (R05634, EC 2.7.1.148). Catalysed by 4-diphosphocytidyl-2-C-methyl-D-erythritol kinase: ispE (LG402_10880).
(5) 2-Phospho-4-(cytidine 5'-diphospho)-2-C-methyl-D-erythritol => 2-C-Methyl-D-erythritol 2,4-cyclodiphosphate. 2-Phospho-4-(cytidine 5'-diphospho)-2-C-methyl-D-erythritol <=> 2-C-Methyl-D-erythritol 2,4-cyclodiphosphate + CMP (R05637, EC 4.6.1.12). Catalysed by 2-C-methyl-D-erythritol 2,4-cyclodiphosphate synthase: ispF (LG402_16780).
(6) 2-C-Methyl-D-erythritol 2,4-cyclodiphosphate => 1-Hydroxy-2-methyl-2-butenyl 4-diphosphate. 2-C-Methyl-D-erythritol 2,4-cyclodiphosphate + 2 Reduced ferredoxin <=> 1-Hydroxy-2-methyl-2-butenyl 4-diphosphate + H2O + 2 Oxidized ferredoxin (R08689, EC 1.17.7.1). Catalysed by (E)-4-hydroxy-3-methylbut-2-enyl-diphosphate synthase: ispG (LG402_13830). Alternatively: 1-Hydroxy-2-methyl-2-butenyl 4-diphosphate + H2O + Oxidized flavodoxin <=> 2-C-Methyl-D-erythritol 2,4-cyclodiphosphate + Reduced flavodoxin (R10859, EC 1.17.7.3). Catalysed by (E)-4-hydroxy-3-methylbut-2-enyl-diphosphate synthase: ispG.
(7) 1-Hydroxy-2-methyl-2-butenyl 4-diphosphate => Isopentenyl diphosphate. Reaction R05884.
(8) Isopentenyl diphosphate <=> Dimethylallyl diphosphate (R01123, EC 5.3.3.2). Catalysed by isopentenyl-diphosphate Delta-isomerase: idi (LG402_18835).

Reaction sequence 2 (genes listed for only part of it)
(1) Dimethylallyl diphosphate + Isopentenyl diphosphate => Geranyl diphosphate. Dimethylallyl diphosphate + Isopentenyl diphosphate <=> Diphosphate + Geranyl diphosphate (R01658, EC 2.5.1.1). Catalysed by farnesyl diphosphate synthase: ispA (LG402_03590).
(2) Geranyl diphosphate + Isopentenyl diphosphate => trans,trans-Farnesyl diphosphate. Geranyl diphosphate + Isopentenyl diphosphate <=> Diphosphate + trans,trans-Farnesyl diphosphate (R02003, EC 2.5.1.10). Catalysed by farnesyl diphosphate synthase: ispA.
(3) trans,trans-Farnesyl diphosphate + Isopentenyl diphosphate => Geranylgeranyl diphosphate. Reaction R02061.

Further reactions
* trans,trans-Farnesyl diphosphate => di-trans,poly-cis-Undecaprenyl diphosphate. trans,trans-Farnesyl diphosphate + 8 Isopentenyl diphosphate <=> di-trans,poly-cis-Undecaprenyl diphosphate + 8 Diphosphate (R06447, EC 2.5.1.31). Catalysed by undecaprenyl diphosphate synthase: ispU (LG402_17010).
* trans,trans-Farnesyl diphosphate => all-trans-Octaprenyl diphosphate. trans,trans-Farnesyl diphosphate + 5 Isopentenyl diphosphate <=> all-trans-Octaprenyl diphosphate + 5 Diphosphate (R09248, EC 2.5.1.90). Catalysed by octaprenyl-diphosphate synthase: ispB (LG402_01430).

The pathway described above: Terpenoid backbone biosynthesis - Proteus sp. NMG38-2
KEGG pathway pron00900
Class: Metabolism > Metabolism of terpenoids and polyketides

Terpenoids, also known as isoprenoids, are a large class of natural products consisting of isoprene (C5) units. There are two biosynthetic pathways, the mevalonate pathway and the non-mevalonate pathway or the MEP/DOXP pathway, for the terpenoid building blocks: isopentenyl diphosphate (IPP) and dimethylallyl diphosphate (DMAPP). The action of prenyltransferases then generates higher-order building blocks: geranyl diphosphate (GPP), farsenyl diphosphate (FPP), and geranylgeranyl diphosphate (GGPP), which are the precursors of monoterpenoids (C10), sesquiterpenoids (C15), and diterpenoids (C20), respectively. Condensation of these building blocks gives rise to the precursors of sterols (C30) and carotenoids (C40). The MEP/DOXP pathway is absent in higher animals and fungi, but in green plants the MEP/DOXP and mevalonate pathways co-exist in separate cellular compartments. The MEP/DOXP pathway, operating in the plastids, is responsible for the formation of essential oil monoterpenes and linalyl acetate, some sesquiterpenes, diterpenes, and carotenoids and phytol. The mevalonate pathway, operating in the cytosol, gives rise to triterpenes, sterols, and most sesquiterpenes.

Modules complete in this genome
* C10-C20 isoprenoid biosynthesis, bacteria (M00364)
* C5 isoprenoid biosynthesis, non-mevalonate pathway (M00096)
